gapfilled (petemeng/metagenomics-best-practices): Nucleotide Metabolism
Organism: an organism or community that the file does not name
7 reactions and 6 genes.
The model file names no subsystems; reactions are grouped by the subsystem or pathway that their identifiers have in BiGG, VMH, KEGG or MetaCyc, so a group may be only a fragment of its pathway.

- AMP + Inorganic triphosphate <=> ADP + Diphosphate in the cytosol. Adenylate kinase (Inorganic triphosphate) (EC 2.7.4.3), encoded by SGB_021__k141_36353_11 or SGB_021__k141_7179_3. MetaNetX MNXR95451.
- ATP + Ammonium + UTP => ADP + CTP + 2 H+ + Phosphate in the cytosol. CTP synthase  NH3 (EC 6.3.4.2), encoded by SGB_021__k141_52569_14. Rhea 16597, 16598; KEGG R00571; MetaNetX MNXR96944.
- (S)-Dihydroorotate + NAD+ => H+ + NADH + Orotate in the cytosol. Dihydoorotic acid dehydrogenase NAD, encoded by SGB_021__k141_55216_13.
- Deoxyuridine + Phosphate <=> 2-Deoxy-D-ribose 1-phosphate + Uracil in the cytosol. Deoxyuridine phosphorylase, encoded by SGB_021__k141_45155_22.
- ATP + L-Glutamate + TRNA (Glu) => AMP + L-Glutamyl-tRNA(Glu) + Diphosphate in the cytosol. Glutamyl-tRNA synthetase, encoded by SGB_021__k141_39540_10.
- Cytidine + Phosphate <=> Cytosine + Alpha-D-Ribose 1-phosphate in the cytosol. Pyrimidine-nucleoside phosphorylase (cytosine), encoded by SGB_021__k141_45155_22.
- Phosphate + Uridine => Alpha-D-Ribose 1-phosphate + Uracil in the cytosol. Pyrimidine-nucleoside phosphorylase (uracil), encoded by SGB_021__k141_45155_22.